One subsystem of bin_126 (David-Lee86/min-com-choc), a genome-scale metabolic model of an organism or community that the file does not name: 3 reactions and 2 genes.

1. ATP:riboflavin 5'-phosphotransferase
   ATP + riboflavin => FMN + ADP + H+  (cytosol)
   Genes: bin_126_contig2_850185_851132_+

2. FMNH2:NAD+ oxidoreductase
   FMN + NAD(P)H + 2 H+ => FMNH2 + NAD(P)+  (cytosol)

3. 5,6-dimethylbenzimidazole synthase
   FMNH2 + dioxygen => 5,6-dimethylbenzimidazole + D-erythrose 4-phosphate + dialurate  (cytosol)
   Genes: bin_126_contig5_83687_84070_+

Genes: bin_126_contig2_850185_851132_+, bin_126_contig5_83687_84070_+

Subsystem: 5,6-dimethylbenzimidazole biosynthesis I (aerobic)